SRR9220107.asm1 (Gibbons-Lab/2021_microbiome_course_data): Alternate Carbon source
Organism: an organism or community that the file does not name
3 reactions and 4 genes.
The model file names no subsystems; reactions are grouped by the subsystem or pathway that their identifiers have in BiGG, VMH, KEGG or MetaCyc, so a group may be only a fragment of its pathway.

1. D Galactosamine transport via PEPPyr  periplasm (GALAMPTSpp)
   D Galactosamine C6H13NO5 [periplasm] + Phosphoenolpyruvate [cytosol] -> D Galactosamine 6 phosphate C6H14NO8P [cytosol] + Pyruvate [cytosol]
   Genes: k141_52_77 and k141_52_78 and k141_92_38

2. N Acetyl D Galactosamine 6 phosphate isomerase (GALAM6PISO), EC 5.3.1.-
   D Galactosamine 6 phosphate C6H14NO8P + H2O -> Ammonium + D-Tagatose 6-phosphate  (cytosol)
   Genes: k141_52_76

3. Raffinose hydrolase (RAFHpp), EC 3.2.1.26
   H2O + Raffinose -> D-Fructose + Melibiose  (periplasm)